SRR9275340.asm1 (Gibbons-Lab/2021_microbiome_course_data): Alternate Carbon Metabolism
Organism: an organism or community that the file does not name
97 reactions and 64 genes.
The model file names no subsystems; reactions are grouped by the subsystem or pathway that their identifiers have in BiGG, VMH, KEGG or MetaCyc, so a group may be only a fragment of its pathway.

1. S-Propane-1,2-diol facilitated transport (12PPDt)
   (S)-Propane-1,2-diol [extracellular space] ⇌ (S)-Propane-1,2-diol [cytosol]
   Genes: k141_49_28

2. Lacaldehyde reductase (S-propane-1,2-diol forming) (LCARS), EC 1.1.1.77
   H+ + L-Lactaldehyde + NADH ⇌ (S)-Propane-1,2-diol + NAD+  (cytosol)
   Genes: k141_141_402

3. 2-dehydro-3-deoxy-D-arabinonate Aldolase (2DDARAA)
   2-dehydro-3-deoxy-D-arabinonate ⇌ Glycolaldehyde + Pyruvate  (cytosol)
   Genes: k141_100_8

4. 2-dehydro-D-gluconate reductase (NADH) (2DGLCNRx)
   2-Dehydro-D-gluconate + H+ + NADH → D-Gluconate + NAD+  (cytosol)
   Genes: k141_153_87

5. Gluconokinase (GNK), EC 2.7.1.12
   ATP + D-Gluconate → 6-Phospho-D-gluconate + ADP + H+  (cytosol)
   Genes: k141_141_196

6. Phosphogluconate phosphatase (GNP)
   6-Phospho-D-gluconate + H2O → D-Gluconate + Phosphate  (cytosol)
   Genes: k141_116_24

7. 2-dehydro-D-gluconate reductase (NADPH) (2DGLCNRy), EC 1.1.1.215
   2-Dehydro-D-gluconate + H+ + NADPH → D-Gluconate + NADP+  (cytosol)
   Genes: k141_153_87

8. Alpha-amylase (periplasm) (AAMYLpp)
   1,4-alpha-D-glucan → Maltohexaose  (periplasm)
   Genes: k141_116_44 or k141_32_1

9. Arbutin 6-phosphate glucohydrolase (AB6PGH), EC 3.2.1.86
   Arbutin 6-phosphate + H2O → D-Glucose 6-phosphate + Hydroquinone  (cytosol)
   Genes: k141_104_50

10. Phosphoglucomutase (PGMT), EC 5.4.2.2, 5.4.2.5, 5.4.2.8
   D-Glucose 1-phosphate ⇌ D-Glucose 6-phosphate  (cytosol)
   Genes: k141_100_5 or k141_116_24 or k141_141_365

11. N-acetylmuramate 6-phosphate hydrolase (ACM6PH), EC 4.2.1.126
   N-acetylmuramate 6-phosphate + H2O → N-Acetyl-D-glucosamine 6-phosphate + D-Lactate  (cytosol)

12. N-acetylglucosamine-6-phosphate deacetylase (AGDC), EC 3.5.1.25
   N-Acetyl-D-glucosamine 6-phosphate + H2O → Acetate + D-Glucosamine 6-phosphate  (cytosol)
   Genes: k141_104_38

13. N-acetylmannosamine 6-phosphate epimerase (AMANAPEr), EC 5.1.3.9
   N-Acetyl-D-mannosamine 6-phosphate ⇌ N-Acetyl-D-glucosamine 6-phosphate  (cytosol)

14. Adenosine hydrolase (ADNUC), EC 3.2.2.1, 3.2.2.7, 3.2.2.8
   Adenosine + H2O → Adenine + D-Ribose  (cytosol)
   Genes: k141_161_2

15. Ribokinase (RBK), EC 2.7.1.15
   ATP + D-Ribose → ADP + H+ + Alpha-D-Ribose 5-phosphate  (cytosol)
   Genes: k141_49_21

16. Phosphopentomutase (PPM), EC 5.4.2.2, 5.4.2.7
   Alpha-D-Ribose 1-phosphate ⇌ Alpha-D-Ribose 5-phosphate  (cytosol)
   Genes: k141_100_5 or k141_141_365

17. Ribose 5-phosphate phosphatase (R5PP)
   H2O + Alpha-D-Ribose 5-phosphate → Phosphate + D-Ribose  (cytosol)
   Genes: k141_116_24 or k141_141_457 or k141_153_28 or k141_54_17

18. Alcohol dehydrogenase (methanol) (ALCD1), EC 1.1.1.244
   Methanol + NAD+ ⇌ Formaldehyde + H+ + NADH  (cytosol)
   Genes: k141_141_402

19. Alcohol dehydrogenase (glycerol) (ALCD19), EC 1.1.1.21, 1.1.1.72
   D-Glyceraldehyde + H+ + NADH ⇌ Glycerol + NAD+  (cytosol)
   Genes: k141_141_319 or k141_141_402

20. Alcohol dehydrogenase (butanol) (ALCD4), EC 1.1.1.-
   Butanol + NAD+ ⇌ Butanal + H+ + NADH  (cytosol)
   Genes: k141_141_319 or k141_141_402

21. Aldehyde dehydrogenase (butanal, NAD) (ALDD4)
   Butanal + H2O + NAD+ → Butyrate (n-C4:0) + 2 H+ + NADH  (cytosol)

22. N-acetyl-D-mannosamine kinase (AMANK), EC 2.7.1.60
   N-Acetyl-D-mannosamine + ATP → N-Acetyl-D-mannosamine 6-phosphate + ADP + H+  (cytosol)
   Genes: k141_141_432 or k141_141_439

23. L-arabinose isomerase (ARAI), EC 5.3.1.4, 5.3.1.5
   L-Arabinose ⇌ L-Ribulose  (cytosol)
   Genes: k141_105_6

24. L-ribulokinase (L-ribulose) (RBK_L1), EC 2.7.1.16
   ATP + L-Ribulose → ADP + H+ + L-Ribulose 5-phosphate  (cytosol)
   Genes: k141_105_4

25. L-ribulose-phosphate 4-epimerase (RBP4E), EC 5.1.3.4
   L-Ribulose 5-phosphate ⇌ D-Xylulose 5-phosphate  (cytosol)
   Genes: k141_105_5 or k141_72_35

26. L-ascorbate 6-phosphate lactonase (ASCBPL), EC 3.1.1.-
   L-ascorbate-6-phosphate + H2O → 3-keto-L-gulonate-6-phosphate + H+  (cytosol)

27. 3-keto-L-gulonate 6-phosphate decarboxylase (KG6PDC), EC 4.1.1.85
   3-keto-L-gulonate-6-phosphate + H+ → CO2 + L-Xylulose 5-phosphate  (cytosol)

28. L-xylulose 5-phosphate 3-epimerase (X5PL3E), EC 5.-.-.-, 5.1.3.22
   L-Xylulose 5-phosphate → L-Ribulose 5-phosphate  (cytosol)

29. 6-phospho-beta-glucosidase (BGLA1)
   6-Phospho-beta-D-glucosyl-(1,4)-D-glucose + H2O → D-Glucose 6-phosphate + D-Glucose  (cytosol)
   Genes: k141_104_50

30. Xylose isomerase (XYLI2), EC 5.3.1.5
   D-Glucose ⇌ D-Fructose  (cytosol)
   Genes: k141_141_421

31. Hexokinase (D-fructose:ATP) (HEX7), EC 2.7.1.1, 2.7.1.4
   ATP + D-Fructose → ADP + D-Fructose 6-phosphate + H+  (cytosol)
   Genes: k141_49_21

32. D-fructose 6-phosphate phosphatase (F6PP)
   D-Fructose 6-phosphate + H2O → D-Fructose + Phosphate  (cytosol)
   Genes: k141_116_24 or k141_141_457 or k141_153_28 or k141_54_17

33. Mannose-6-phosphate isomerase (MAN6PI), EC 5.3.1.8
   D-Mannose 6-phosphate ⇌ D-Fructose 6-phosphate  (cytosol)
   Genes: k141_72_114 or k141_72_76

34. Sorbitol-6-phosphate dehydrogenase (SBTPD), EC 1.1.1.140
   NAD+ + D-Sorbitol 6-phosphate ⇌ D-Fructose 6-phosphate + H+ + NADH  (cytosol)

35. 3,5-cyclic-nucleotide phosphodiesterase (CDGUNPD)
   Cyclic diguanosine monophosphate + H2O → 5-Phosphoguanylyl(3->5)guanosine + H+  (cytosol)
   Genes: k141_105_20 or k141_141_401 or k141_141_572

36. Cytidine hydrolase (CYTDH), EC 3.2.2.3, 3.2.2.8
   Cytidine + H2O → Cytosine + D-Ribose  (cytosol)
   Genes: k141_161_2

37. Diacetylchitobiose-6-phosphate hydrolase (DC6PH)
   Diacetylchitobiose-6-phosphate + H2O → N-Acetyl-D-glucosamine 6-phosphate + N-Acetyl-D-glucosamine  (cytosol)

38. 2,5-diketo-D-gluconate reductase (DKGLCNR1)
   2,5-diketo-D-gluconate + H+ + NADPH → 2-Dehydro-L-gulonate + NADP+  (cytosol)
   Genes: k141_105_18 or k141_161_24

39. 2-dehydro-L-gulonate reductase (NADH) (2DGULRx)
   2-Dehydro-L-gulonate + H+ + NADH → L-Idonate + NAD+  (cytosol)
   Genes: k141_153_87

40. L-idonate 5-dehydrogenase (IDOND), EC 1.1.1.264, 1.1.1.366
   5-Dehydro-D-gluconate + H+ + NADH ⇌ L-Idonate + NAD+  (cytosol)

41. 2-dehydro-L-gulonate reductase (NADPH) (2DGULRy)
   2-Dehydro-L-gulonate + H+ + NADPH → L-Idonate + NADP+  (cytosol)
   Genes: k141_153_87

42. 2,5-diketo-D-gluconate reductase (NADH) (DKGLCNR2x)
   2,5-diketo-D-gluconate + H+ + NADH → 5-Dehydro-D-gluconate + NAD+  (cytosol)
   Genes: k141_153_87

43. 5-dehydro-D-gluconate reductase (5DGLCNR), EC 1.1.1.69
   5-Dehydro-D-gluconate + H+ + NADPH → D-Gluconate + NADP+  (cytosol)
   Genes: k141_141_640

44. 2,5-diketo-D-gluconate reductase (NADPH) (DKGLCNR2y), EC 1.1.1.215
   2,5-diketo-D-gluconate + H+ + NADPH → 5-Dehydro-D-gluconate + NADP+  (cytosol)
   Genes: k141_153_87

45. Deoxyribokinase (DRBK), EC 2.7.1.15
   ATP + Deoxyribose → 2-Deoxy-D-ribose 5-phosphate + ADP + H+  (cytosol)
   Genes: k141_49_21

46. Deoxyribose-phosphate aldolase (DRPA), EC 4.1.2.4
   2-Deoxy-D-ribose 5-phosphate → Acetaldehyde + Glyceraldehyde 3-phosphate  (cytosol)

47. D-fructose 1-phosphate phosphatase (F1PP)
   D-Fructose 1-phosphate + H2O → D-Fructose + Phosphate  (cytosol)
   Genes: k141_116_24 or k141_153_28 or k141_54_17

48. L-fuculose 1-phosphate aldolase (FCLPA), EC 4.1.2.17
   L-Fuculose 1-phosphate ⇌ Dihydroxyacetone phosphate + L-Lactaldehyde  (cytosol)
   Genes: k141_105_5

49. Alkaline phosphatase (ALKP), EC 3.1.3.1, 3.1.3.2
   Dihydroxyacetone phosphate + H2O → Dihydroxyacetone + Phosphate  (cytosol)
   Genes: k141_116_24 or k141_116_30

50. Dihydroxyacetone phosphotransferase (DHAPT), EC 2.7.1.121
   Dihydroxyacetone + Phosphoenolpyruvate → Dihydroxyacetone phosphate + Pyruvate  (cytosol)
   Genes: k141_141_167

51. Glycerol-3-phosphate dehydrogenase (NADP) (G3PD2), EC 1.1.1.94
   Glycerol 3-phosphate + NADP+ ⇌ Dihydroxyacetone phosphate + H+ + NADPH  (cytosol)
   Genes: k141_141_186

52. Beta-fructofuranosidase (FFSD), EC 3.2.1.26
   H2O + Sucrose 6-phosphate → D-Fructose + D-Glucose 6-phosphate  (cytosol)
   Genes: k141_161_16

53. Glycerol 2-phosphate phosphatase (periplasmic) (G2PPpp), EC 3.1.3.19
   Glycerol 2-phosphate + H2O → Glycerol + Phosphate  (periplasm)
   Genes: k141_116_30

54. Glycerol-3-phosphatase (G3PT), EC 3.1.3.2, 3.1.3.21
   Glycerol 3-phosphate + H2O → Glycerol + Phosphate  (cytosol)
   Genes: k141_141_457

55. A-galactosidase (melibiose) (GALS3), EC 3.2.1.22
   H2O + Melibiose → D-Galactose + D-Glucose  (cytosol)
   Genes: k141_104_8 or k141_116_44

56. Galactokinase (GALKr), EC 2.7.1.6
   ATP + D-Galactose ⇌ ADP + Alpha-D-Galactose 1-phosphate + H+  (cytosol)
   Genes: k141_138_4

57. UDPglucose--hexose-1-phosphate uridylyltransferase (UGLT), EC 2.7.7.12
   Alpha-D-Galactose 1-phosphate + UDPglucose ⇌ D-Glucose 1-phosphate + UDPgalactose  (cytosol)
   Genes: k141_138_3

58. Maltodextrin phosphorylase (maltopentaose) (MLTP1), EC 2.4.1.1
   Maltopentaose + Phosphate ⇌ D-Glucose 1-phosphate + Maltotetraose  (cytosol)
   Genes: k141_141_39

59. Maltodextrin phosphorylase (maltohexaose) (MLTP2), EC 2.4.1.1
   Maltohexaose + Phosphate ⇌ D-Glucose 1-phosphate + Maltopentaose  (cytosol)
   Genes: k141_141_39

60. Maltodextrin phosphorylase (maltoheptaose) (MLTP3), EC 2.4.1.1
   Maltoheptaose + Phosphate ⇌ D-Glucose 1-phosphate + Maltohexaose  (cytosol)
   Genes: k141_141_39

61. Amylomaltase (maltohexaose) (AMALT4), EC 2.4.1.25
   Maltose + Maltohexaose → D-Glucose + Maltoheptaose  (cytosol)
   Genes: k141_116_45 or k141_141_311

62. Maltodextrin glucosidase (maltoheptaose) (MLTG5), EC 3.2.1.20
   H2O + Maltoheptaose → D-Glucose + Maltohexaose  (cytosol)
   Genes: k141_104_3 or k141_116_44

63. Maltodextrin glucosidase (maltohexaose) (MLTG4), EC 3.2.1.20
   H2O + Maltohexaose → D-Glucose + Maltopentaose  (cytosol)
   Genes: k141_104_3 or k141_116_44

64. Amylomaltase (maltopentaose) (AMALT3), EC 2.4.1.25
   Maltose + Maltopentaose → D-Glucose + Maltohexaose  (cytosol)
   Genes: k141_116_45 or k141_141_311

65. Maltodextrin glucosidase (maltopentaose) (MLTG3), EC 3.2.1.20, 3.2.1.74
   H2O + Maltopentaose → D-Glucose + Maltotetraose  (cytosol)
   Genes: k141_104_3 or k141_116_44

66. Amylomaltase (maltotetraose) (AMALT2), EC 2.4.1.25
   Maltose + Maltotetraose → D-Glucose + Maltopentaose  (cytosol)
   Genes: k141_116_45 or k141_141_311

67. Maltodextrin glucosidase (maltotetraose) (MLTG2)
   H2O + Maltotetraose → D-Glucose + Maltotriose  (cytosol)
   Genes: k141_104_3 or k141_116_44

68. Amylomaltase (maltotriose) (AMALT1), EC 2.4.1.25
   Maltose + Maltotriose → D-Glucose + Maltotetraose  (cytosol)
   Genes: k141_116_45 or k141_141_311

69. Maltodextrin glucosidase (maltotriose) (MLTG1), EC 3.2.1.20
   H2O + Maltotriose → D-Glucose + Maltose  (cytosol)
   Genes: k141_104_3 or k141_104_36 or k141_116_44

70. Maltose trehalose isomerase (MTI), EC 5.4.99.16
   Trehalose ⇌ Maltose  (cytosol)
   Genes: k141_104_3 or k141_116_44 or k141_116_46

71. UDPglucose 4-epimerase (UDPG4E), EC 5.1.3.2
   UDPglucose ⇌ UDPgalactose  (cytosol)
   Genes: k141_141_391

72. Galactitol-1-phosphate dehydrogenase (GLTPD), EC 1.1.1.251
   Galactitol 1-phosphate + NAD+ ⇌ H+ + NADH + D-Tagatose 6-phosphate  (cytosol)
   Genes: k141_141_315

73. Hydroxypyruvate reductase (NADH) (HPYRRx), EC 1.1.1.26, 1.1.1.29, 1.1.1.81
   H+ + Hydroxypyruvate + NADH → (R)-Glycerate + NAD+  (cytosol)
   Genes: k141_153_87 or k141_161_74 or k141_161_79

74. Hydroxypyruvate reductase (NADPH) (HPYRRy), EC 1.1.1.79, 1.1.1.81
   H+ + Hydroxypyruvate + NADPH → (R)-Glycerate + NADP+  (cytosol)
   Genes: k141_153_87 or k141_161_79

75. Acetyl-CoA:hexanoate-CoA transferase (HXCT), EC 2.8.3.8
   Acetyl-CoA + Hexanoate (n-C6:0) → Acetate + Hexanoyl-CoA (n-C6:0CoA)  (cytosol)

76. Myo-Inositol:oxygen oxidoreductase (INOSTO), EC 1.13.99.1
   Myo-Inositol + O2 ⇌ D-Glucuronate + H2O + H+  (cytosol)

77. B-galactosidase (LACZ), EC 3.2.1.108, 3.2.1.23
   H2O + Lactose → D-Galactose + D-Glucose  (cytosol)
   Genes: k141_104_39 or k141_104_44 or k141_141_437 or k141_51_32

78. B-galactosidase (LACZpp), EC 3.2.1.108, 3.2.1.23
   H2O + Lactose → D-Galactose + D-Glucose  (periplasm)
   Genes: k141_51_29

79. Malate decarboxylating oxidoreductase (decarboxylating) (MALDDH), EC 1.1.1.83
   D-Malate + NAD+ → CO2 + NADH + Pyruvate  (cytosol)
   Genes: k141_30_6

80. 3-Methylbutanoyl-CoA:(acceptor) 2,3-oxidoreductase (MBCOAi), EC 1.3.8.4, 1.3.8.7, 1.3.99.10
   FAD + Isovaleryl-CoA ⇌ 3-Methylbut-2-enoyl-CoA + FADH2  (cytosol)

81. 2-methylcitrate dehydratase (MCITD), EC 4.2.1.79
   2-Methylcitrate → Cis-2-Methylaconitate + H2O  (cytosol)

82. 2-methylisocitrate dehydratase (MICITDr), EC 4.2.1.99
   Cis-2-Methylaconitate + H2O ⇌ Methylisocitrate  (cytosol)
   Genes: k141_161_139

83. Methylmalonyl-CoA decarboxylase (MMCD), EC 4.1.1.41, 4.1.1.9
   H+ + (S)-Methylmalonyl-CoA → CO2 + Propanoyl-CoA  (cytosol)
   Genes: k141_141_256

84. Phosphate acetyltransferase (PTA2), EC 2.3.1.222, 2.3.1.8
   Phosphate + Propanoyl-CoA → CoA + Propanoyl phosphate  (cytosol)
   Genes: k141_72_143

85. Propionate kinase (PPAKr), EC 2.7.2.15
   ADP + Propanoyl phosphate ⇌ ATP + Propionate (n-C3:0)  (cytosol)
   Genes: k141_72_142

86. 2-Oxobutanoate formate lyase (OBTFL), EC 2.3.1.54
   2-Oxobutanoate + CoA → Formate + Propanoyl-CoA  (cytosol)
   Genes: k141_51_22 or k141_54_13 or (k141_54_12 and k141_54_13)

87. Phosphoglycolate phosphatase (PGLYCP), EC 3.1.3.18
   2-Phosphoglycolate + H2O → Glycolate + Phosphate  (cytosol)
   Genes: k141_116_24 or k141_153_28

88. Phosphomannomutase (PMANM), EC 5.4.2.8
   D-Mannose 1-phosphate ⇌ D-Mannose 6-phosphate  (cytosol)
   Genes: k141_100_5 or k141_141_365 or k141_72_114

89. Mannose 6-phosphate phosphatase (MN6PP)
   H2O + D-Mannose 6-phosphate → D-Mannose + Phosphate  (cytosol)
   Genes: k141_141_457 or k141_54_17

90. Propane-1,2-diol:NADP+ 1-oxidoreductase (PPDOy), EC 1.1.1
   H+ + D-Lactaldehyde + NADPH → (R)-Propane-1,2-diol + NADP+  (cytosol)
   Genes: k141_105_18 or k141_161_24

91. Ribose 5-phosphate phosphatase (R5PPpp)
   H2O + Alpha-D-Ribose 5-phosphate → Phosphate + D-Ribose  (periplasm)
   Genes: k141_116_30

92. Ribulose-5-Phosphate Phosphatase (RU5PP)
   H2O + D-Ribulose 5-phosphate → Phosphate + D-Ribulose  (cytosol)
   Genes: k141_153_28

93. Sucrose hydrolyzing enzyme (SUCR), EC 2.4.1.10, 2.4.1.4, 2.4.1.9, 3.2.1.10, 3.2.1.20, 3.2.1.26, 3.2.1.48
   H2O + Sucrose → D-Fructose + D-Glucose  (cytosol)
   Genes: k141_104_3 or k141_161_16

94. Trehalose-6-phosphate hydrolase (TRE6PH), EC 3.2.1.122, 3.2.1.93
   H2O + Alpha,alpha'-Trehalose 6-phosphate → D-Glucose 6-phosphate + D-Glucose  (cytosol)
   Genes: k141_104_3

95. Uridine hydrolase (URIH), EC 3.2.2.3
   H2O + Uridine → D-Ribose + Uracil  (cytosol)
   Genes: k141_161_2

96. Xylose isomerase (XYLI1), EC 5.3.1.5
   D-Xylose ⇌ D-Xylulose  (cytosol)
   Genes: k141_141_421

97. Xylulokinase (XYLK), EC 2.7.1.17
   ATP + D-Xylulose → ADP + H+ + D-Xylulose 5-phosphate  (cytosol)
   Genes: k141_105_4 or k141_141_431